Valine, leucine and isoleucine degradation in Rikenella microfusus (metagenomic species pangenome msp_0711c)
Subsystem of Gut microbiome atlas model msp_0711c, a genome-scale metabolic model of Rikenella microfusus (metagenomic species pangenome msp_0711c). It holds 8 reactions.
The model file names no subsystems; reactions are grouped by the subsystem or pathway that their identifiers have in BiGG, VMH, KEGG or MetaCyc, so a group may be only a fragment of its pathway.

reaction | equation | compartment | EC | gene rule | PMID
rxn00602: (R)-2-Methyl-3-oxopropanoyl-CoA CoA-carbonylmutase | L-methylmalonyl-CoA ⇌ Succinyl-CoA | cytosol | 5.4.99.2 | - | -
rxn00806: L-Leucine:2-oxoglutarate aminotransferase | 2-Oxoglutarate + L-Leucine ⇌ L-Glutamate + 4MOP | cytosol | 2.6.1.42, 2.6.1.6, 2.6.1.67 | - | -
rxn00903: L-Valine:2-oxoglutarate aminotransferase | 2-Oxoglutarate + L-Valine ⇌ L-Glutamate + 3-Methyl-2-oxobutanoate | cytosol | 2.6.1.42, 2.6.1.6 | - | -
rxn01575: L-Isoleucine:2-oxoglutarate aminotransferase | 2-Oxoglutarate + L-Isoleucine ⇌ L-Glutamate + 3MOP | cytosol | 2.6.1.42 | - | -
rxn01355: Propanoyl-CoA:carbon-dioxide ligase (ADP-forming) | ATP + Propionyl-CoA + H2CO3 → ADP + Phosphate + H+ + D-methylmalonyl-CoA | cytosol | 6.4.1.3 | - | -
rxn01996: (R)-2-Methyl-3-oxopropanoyl-CoA 2-epimerase | L-methylmalonyl-CoA ⇌ D-methylmalonyl-CoA | cytosol | 5.1.99.1 | - | -
rxn02729: (S)-Methylmalonate semialdehyde:NAD+ oxidoreductase | H2O + NAD + 3-Oxo-2-methylpropanoate → NADH + 2 H+ + Methylmalonate | cytosol | 1.2.1.3 | - | -
rxn02866: 3-Methylbutanoyl-CoA:(acceptor) 2,3-oxidoreductase | FADH2 + Dimethylacryloyl-CoA → FAD + Isovaleryl-CoA | cytosol | 1.3.99.3, 1.3.99.10 | - | -